One subsystem of KBase model GCF_000953135.1, a genome-scale metabolic model of Legionella fallonii LLAP-10: 7 reactions and 3 genes.
The model file names no subsystems; reactions are grouped by the subsystem or pathway that their identifiers have in BiGG, VMH, KEGG or MetaCyc, so a group may be only a fragment of its pathway.

1. Undecaprenyl-diphosphate phosphohydrolase, EC 3.6.1.27
   H2O + Bactoprenyl diphosphate => Phosphate + 2 H+ + Undecaprenylphosphate  (cytosol)

2. UDPMurAc(oyl-L-Ala-D-gamma-Glu-L-Lys-D-Ala-D-Ala):undecaprenyl-phosphate phospho-N-acetylmuramoyl-pentapeptide-transferase, EC 2.7.8.13
   Undecaprenylphosphate + UDPMurAc(oyl-L-Ala-D-gamma-Glu-L-Lys-D-Ala-D-Ala) <=> UMP + MurAc(oyl-L-Ala-D-gamma-Glu-L-Lys-D-Ala-D-Ala)-diphospho- undecaprenol  (cytosol)
   Genes: LFA_RS11600

3. UDP-N-acetylmuramoyl-L-alanyl-gamma-D-glutamyl-meso-2,6-diaminopimeloyl-D-alanyl-D-alanine:undecaprenyl-phosphate phospho-N-acetylmuramoyl-pentapeptide-transferase, EC 2.7.8.13
   Undecaprenylphosphate + UDP-N-acetylmuramoyl-L-alanyl-D-glutamyl-6-carboxy-L-lysyl-D-alanyl- D-alanine <=> UMP + Undecaprenyl-diphospho-N-acetylmuramoyl-L-alanyl-D-glutamyl-meso-2-6-diaminopimeloyl-D-alanyl-D-alanine  (cytosol)
   Genes: LFA_RS11600

4. UDP-N-acetyl-D-glucosamine:undecaprenyl-diphospho-N-acetylmuramoyl-L-alanyl-gamma-D-glutamyl-meso-2,6-diaminopimeloyl-D-alanyl-D-alanine 4-beta-N-acetylglucosaminlytransferase, EC 2.4.1.227
   UDP-N-acetylglucosamine + Undecaprenyl-diphospho-N-acetylmuramoyl-L-alanyl-D-glutamyl-meso-2-6-diaminopimeloyl-D-alanyl-D-alanine <=> UDP + Undecaprenyl-diphospho-N-acetylmuramoyl--N-acetylglucosamine-L-ala-D-glu-meso-2-6-diaminopimeloyl-D-ala-D-ala  (cytosol)
   Genes: LFA_RS03755

5. Undecaprenyl-diphospho-N-acetylmuramoyl-(N-acetylglucosamine)-, EC 6.3.1.2
   ATP + NH3 + Undecaprenyl-diphospho-N-acetylmuramoyl--N-acetylglucosamine-L-ala-D-glu-meso-2-6-diaminopimeloyl-D-ala-D-ala => ADP + Phosphate + H+ + Undecaprenyl-diphospho-N-acetylmuramoyl-(N-acetylglucosamine)-L-alanyl-D-glutaminyl-meso-2,6-diaminopimeloyl-D-alanyl-D-alanine  (cytosol)
   Genes: LFA_RS05780

6. UDP-N-acetyl-D-glucosamine:N-acetyl-alpha-D-muramyl(oyl-L-Ala-gamma-D-Glu-L-Lys-D-Ala-D-Ala)-diphosphoundecaprenol 4-beta-N-acetylglucosaminlytransferase, EC 2.4.1.227
   UDP-N-acetylglucosamine + MurAc(oyl-L-Ala-D-gamma-Glu-L-Lys-D-Ala-D-Ala)-diphospho- undecaprenol <=> UDP + Undecaprenyl-diphospho-N-acetylmuramoyl-(N-acetylglucosamine)-L-alanyl-gamma-D-glutamyl-L-lysyl-D-alanyl-D-alanine  (cytosol)
   Genes: LFA_RS03755

7. Undecaprenyl-diphospho-N-acetylmuramoyl-(N-acetylglucosamine)-L-alanyl-gamma-D-glutamyl-L-lysyl-D-alanyl-D-alanine:ammonia ligase (ADP-forming), EC 6.3.5.-
   ATP + NH3 + Undecaprenyl-diphospho-N-acetylmuramoyl-(N-acetylglucosamine)-L-alanyl-gamma-D-glutamyl-L-lysyl-D-alanyl-D-alanine => ADP + Phosphate + H+ + Undecaprenyl-diphospho-N-acetylmuramoyl-(N-acetylglucosamine)-L-alanyl-D-isoglutaminyl-L-lysyl-D-alanyl-D-alanine  (cytosol)
   Genes: LFA_RS05780

Subsystem: Peptidoglycan biosynthesis